Cysteine and methionine metabolism - Prochlorococcus marinus MIT 9215
KEGG pathway pmh00270
Organism: Prochlorococcus marinus MIT 9215 (Prokaryotes > Bacteria > Cyanobacteriota > Prochlorococcus)
Genes are placed on KEGG's reference pathway by orthology. The organism may not use every step.
Class: Metabolism > Amino acid metabolism

Cysteine and methionine are sulfur-containing amino acids. Cysteine is synthesized from serine through different pathways in different organism groups. In bacteria and plants, cysteine is converted from serine (via acetylserine) by transfer of hydrogen sulfide. In animals, methionine-derived homocysteine is used as sulfur source and its condensation product with serine (cystathionine) is converted to cysteine. Cysteine is metabolized to pyruvate in multiple routes. Methionine is an essential amino acid, which animals cannot synthesize. In bacteria and plants, methionine is synthesized from aspartate. S-Adenosylmethionine (SAM), synthesized from methionine and ATP, is a methyl group donor in many important transfer reactions including DNA methylation for regulation of gene expression. SAM may also be used to regenerate methionine in the methionine salvage pathway.

Cysteine biosynthesis, serine => cysteine (module M00021, complete in this genome)
1) L-Serine <=> O-Acetyl-L-serine. L-Serine + Acetyl-CoA <=> O-Acetyl-L-serine + CoA (R00586, EC 2.3.1.30). Catalysed by serine O-acetyltransferase: cysE (P9215_19121).
2) O-Acetyl-L-serine + Hydrogen sulfide => L-Cysteine. O-Acetyl-L-serine + Hydrogen sulfide <=> L-Cysteine + Acetate (R00897, EC 2.5.1.47). Catalysed by cysteine synthase: cysK (P9215_01411), cysK (P9215_04831).

Methionine biosynthesis, aspartate => homoserine => methionine (module M00017, partly present)
1) L-Aspartate => 4-Phospho-L-aspartate. ATP + L-Aspartate <=> ADP + 4-Phospho-L-aspartate (R00480, EC 2.7.2.4). Catalysed by aspartate kinase: lysC (P9215_19211).
2) 4-Phospho-L-aspartate => L-Aspartate 4-semialdehyde. L-Aspartate 4-semialdehyde + Orthophosphate + NADP+ <=> 4-Phospho-L-aspartate + NADPH + H+ (R02291, EC 1.2.1.11). Catalysed by aspartate-semialdehyde dehydrogenase: asd (P9215_19271).
3) L-Aspartate 4-semialdehyde <=> L-Homoserine. L-Homoserine + NAD+ <=> L-Aspartate 4-semialdehyde + NADH + H+ (R01773, EC 1.1.1.3). Catalysed by homoserine dehydrogenase: thrA (P9215_11861). Alternatively: L-Homoserine + NADP+ <=> L-Aspartate 4-semialdehyde + NADPH + H+ (R01775, EC 1.1.1.3). Catalysed by homoserine dehydrogenase: thrA.
4) L-Homoserine <=> O-Succinyl-L-homoserine. Succinyl-CoA + L-Homoserine <=> CoA + O-Succinyl-L-homoserine (R01777, EC 2.3.1.46). Catalysed by homoserine O-succinyltransferase/O-acetyltransferase: metA (P9215_07261).
5) O-Succinyl-L-homoserine => L-Cystathionine. O-Succinyl-L-homoserine + L-Cysteine <=> L-Cystathionine + Succinate (R03260, EC 2.5.1.48). Catalysed by cystathionine gamma-synthase: P9215_04841, metB (P9215_04851).
6) From the product of step 3: L-Homoserine => O-Phospho-L-homoserine. ATP + L-Homoserine <=> ADP + O-Phospho-L-homoserine (R01771, EC 2.7.1.39). Catalysed by homoserine kinase: thrB (P9215_06771).
7) O-Phospho-L-homoserine => L-Cystathionine. Reaction R13363. No gene is listed for this step.
8) L-Cystathionine => L-Homocysteine. Reaction R01286. No gene is listed for this step.
9) L-Homocysteine => L-Methionine. 5-Methyltetrahydrofolate + L-Homocysteine <=> Tetrahydrofolate + L-Methionine (R00946, EC 2.1.1.13). Catalysed by 5-methyltetrahydrofolate--homocysteine methyltransferase: metH (P9215_10151).

Methionine degradation (module M00035, partly present)
1) L-Methionine => S-Adenosyl-L-methionine. Orthophosphate + Diphosphate + S-Adenosyl-L-methionine <=> ATP + L-Methionine + H2O (R00177, EC 2.5.1.6). Catalysed by S-adenosylmethionine synthetase: metK (P9215_03361).
2) S-Adenosyl-L-methionine => S-Adenosyl-L-homocysteine. S-Adenosyl-L-methionine + DNA cytosine <=> S-Adenosyl-L-homocysteine + 5-Methylcytosine in DNA (R04858, EC 2.1.1.37). Catalysed by DNA (cytosine-5)-methyltransferase 1: P9215_04591.
3) S-Adenosyl-L-homocysteine => L-Homocysteine. S-Adenosyl-L-homocysteine + H2O <=> Adenosine + L-Homocysteine (R00192, EC 3.13.2.1). Catalysed by adenosylhomocysteinase: sam1 (P9215_18991).
4) L-Serine + L-Homocysteine => L-Cystathionine. Reaction R01290. No gene is listed for this step.

Further reactions
S-Adenosyl-L-methionine => S-Adenosylmethioninamine. S-Adenosyl-L-methionine + H+ <=> S-Adenosylmethioninamine + CO2 (R00178, EC 4.1.1.50). Catalysed by S-adenosylmethionine decarboxylase: speD (P9215_18441).
S-Adenosylmethioninamine => 5'-Methylthioadenosine. S-Adenosylmethioninamine + Putrescine <=> 5'-Methylthioadenosine + Spermidine (R01920, EC 2.5.1.16). Catalysed by spermidine synthase: speE (P9215_19581).
5'-Methylthioadenosine => 5-Methylthio-D-ribose. 5'-Methylthioadenosine + H2O <=> Adenine + 5-Methylthio-D-ribose (R01401, EC 3.2.2.9). Catalysed by adenosylhomocysteine nucleosidase: pfs (P9215_14761).
5'-Methylthioadenosine => S-Methyl-5-thio-D-ribose 1-phosphate. 5'-Methylthioadenosine + Orthophosphate <=> Adenine + S-Methyl-5-thio-D-ribose 1-phosphate (R01402, EC 2.4.2.28). Catalysed by 5'-methylthioadenosine phosphorylase: P9215_03261; purine-nucleoside/S-methyl-5'-thioadenosine phosphorylase / adenosine deaminase: P9215_06091.
S-Adenosyl-L-homocysteine => S-Ribosyl-L-homocysteine. S-Adenosyl-L-homocysteine + H2O <=> S-Ribosyl-L-homocysteine + Adenine (R00194, EC 3.2.2.9). Catalysed by adenosylhomocysteine nucleosidase: pfs.
Methanethiol => L-Methionine. O-Acetyl-L-homoserine + Methanethiol <=> L-Methionine + Acetate (R00651, EC 2.5.1.49). Catalysed by O-acetylhomoserine (thiol)-lyase: met17 (P9215_07251).
L-Homoserine => O-Acetyl-L-homoserine. Acetyl-CoA + L-Homoserine <=> CoA + O-Acetyl-L-homoserine (R01776, EC 2.3.1.31). Catalysed by homoserine O-succinyltransferase/O-acetyltransferase: metA.
O-Acetyl-L-homoserine => L-Homocysteine. O-Acetyl-L-homoserine + Hydrogen sulfide <=> L-Homocysteine + Acetate (R01287, EC 2.5.1.49). Catalysed by O-acetylhomoserine (thiol)-lyase: met17.
O-Acetyl-L-homoserine => L-Homocysteine. O-Acetyl-L-homoserine + Thiosulfate + Thioredoxin + H+ <=> L-Homocysteine + Sulfite + Thioredoxin disulfide + Acetate (R02026). Catalysed by cystathionine gamma-synthase: P9215_04841, metB; O-acetylhomoserine (thiol)-lyase: met17.
O-Acetyl-L-homoserine => L-Cystathionine. O-Acetyl-L-homoserine + L-Cysteine <=> L-Cystathionine + Acetate (R03217, EC 2.5.1.48). Catalysed by cystathionine gamma-synthase: P9215_04841, metB.
O-Succinyl-L-homoserine => 2-Oxobutanoate. O-Succinyl-L-homoserine + H2O <=> 2-Oxobutanoate + Succinate + Ammonia (R00999, EC 2.5.1.48). Catalysed by cystathionine gamma-synthase: P9215_04841, metB.
2-Oxobutanoate <=> (S)-2-Aminobutanoate. (S)-2-Aminobutanoate + 2-Oxoglutarate <=> 2-Oxobutanoate + L-Glutamate (R10991, EC 2.6.1.42). Catalysed by branched-chain amino acid aminotransferase: ilvE (P9215_10141), P9215_19661.
O-Succinyl-L-homoserine => L-Homocysteine. O-Succinyl-L-homoserine + Hydrogen sulfide <=> L-Homocysteine + Succinate (R01288, EC 2.5.1.48). Catalysed by cystathionine gamma-synthase: P9215_04841, metB.
3-Sulfino-L-alanine => 3-Sulfinylpyruvate. 3-Sulfino-L-alanine + 2-Oxoglutarate <=> 3-Sulfinylpyruvate + L-Glutamate (R02619, EC 2.6.1.1). Catalysed by aspartate aminotransferase: aspC (P9215_07591).
L-Cysteine <=> Mercaptopyruvate. L-Cysteine + 2-Oxoglutarate <=> Mercaptopyruvate + Glutamate (R00896, EC 2.6.1.1). Catalysed by aspartate aminotransferase: aspC.
L-Cysteate <=> 3-Sulfopyruvate. L-Cysteate + 2-Oxoglutarate <=> 3-Sulfopyruvate + L-Glutamate (R02433, EC 2.6.1.1). Catalysed by aspartate aminotransferase: aspC.
3-Phosphonooxypyruvate <=> 3-Phospho-D-glycerate. 3-Phospho-D-glycerate + NAD+ <=> 3-Phosphonooxypyruvate + NADH + H+ (R01513, EC 1.1.1.95). Catalysed by D-3-phosphoglycerate dehydrogenase / 2-oxoglutarate reductase: serA (P9215_15831).
O-Phospho-L-serine => L-Cysteine. O-Phospho-L-serine + Hydrogen sulfide <=> L-Cysteine + Orthophosphate (R07274, EC 2.5.1.47). Catalysed by cysteine synthase: cysK.

Modules complete in this genome
Cysteine biosynthesis, serine => cysteine (M00021)
